One subsystem of AGORA2 Bacillus amyloliquefaciens XH7, a genome-scale metabolic model of Bacillus amyloliquefaciens XH7, version 2.01: 181 reactions and 117 genes.

1. Demand for ATP, Cytosolic
   ATP + H2O → ADP + H+ + phosphate  (cytosol)

2. DNA replication
   → DNA replication  (cytosol)
   Genes: BAXH7_RS08825 and BAXH7_RS03175 and BAXH7_RS03170 and BAXH7_RS08910 and BAXH7_RS07820 and BAXH7_RS09025 and BAXH7_RS00105 and BAXH7_RS13840 and BAXH7_RS00035 and (BAXH7_RS12465 or BAXH7_RS15855) and (BAXH7_RS17800 or BAXH7_RS19895) and BAXH7_RS00030 and BAXH7_RS05390 and BAXH7_RS00005 and BAXH7_RS12635 and BAXH7_RS00010 and BAXH7_RS06485 and BAXH7_RS05385 and BAXH7_RS13710 and BAXH7_RS07815 and BAXH7_RS00190 and unknown gene and (BAXH7_RS05580 or BAXH7_RS06185)

3. Protein biosynthesis
   → Protein biosynthesis  (cytosol)
   Genes: BAXH7_RS00585 and BAXH7_RS00775 and BAXH7_RS00615 and BAXH7_RS00455 and BAXH7_RS14275 and BAXH7_RS08540 and BAXH7_RS13035 and BAXH7_RS00065 and BAXH7_RS13995 and BAXH7_RS13655 and BAXH7_RS00380 and BAXH7_RS19900 and BAXH7_RS13550 and (BAXH7_RS13695 or BAXH7_RS07570) and BAXH7_RS00800 and BAXH7_RS00660 and BAXH7_RS00805 and BAXH7_RS00725 and BAXH7_RS00755 and (BAXH7_RS11795 or BAXH7_RS20340 or BAXH7_RS00555) and BAXH7_RS09175 and BAXH7_RS00760 and BAXH7_RS13270 and BAXH7_RS03200 and BAXH7_RS03205 and BAXH7_RS00530 and BAXH7_RS13195 and BAXH7_RS20240 and BAXH7_RS19730 and BAXH7_RS00520 and BAXH7_RS00730 and BAXH7_RS00680 and BAXH7_RS00695 and BAXH7_RS12560 and BAXH7_RS12490 and BAXH7_RS08635 and BAXH7_RS00700 and BAXH7_RS00715 and BAXH7_RS00705 and BAXH7_RS18275 and BAXH7_RS00655 and BAXH7_RS11485 and BAXH7_RS00710 and BAXH7_RS00610 and BAXH7_RS03210 and BAXH7_RS00575 and BAXH7_RS08865 and BAXH7_RS14045 and BAXH7_RS12955 and BAXH7_RS00580 and BAXH7_RS00225 and BAXH7_RS13030 and BAXH7_RS13555 and BAXH7_RS13660 and BAXH7_RS08890 and BAXH7_RS12485 and (BAXH7_RS04220 or BAXH7_RS20005) and BAXH7_RS05795 and unknown gene and BAXH7_RS00765 and BAXH7_RS20535 and BAXH7_RS00635 and BAXH7_RS00690 and BAXH7_RS00685 and BAXH7_RS08970 and BAXH7_RS00640 and BAXH7_RS00675 and BAXH7_RS00645 and BAXH7_RS12630 and BAXH7_RS00720 and BAXH7_RS00670 and BAXH7_RS09015 and BAXH7_RS00650 and BAXH7_RS13205 and (BAXH7_RS14480 or BAXH7_RS18155) and BAXH7_RS00665 and BAXH7_RS19890

4. RNA transcription
   → RNA transcription  (cytosol)
   Genes: BAXH7_RS19975 and BAXH7_RS19640 and unknown gene and BAXH7_RS08870 and BAXH7_RS00600 and BAXH7_RS08915 and unknown gene and BAXH7_RS05755 and BAXH7_RS19645 and BAXH7_RS08580 and BAXH7_RS00770 and BAXH7_RS12460 and BAXH7_RS00595

Boundary reactions, cytosol, leaves the system: 2-(Hydroxymethyl)phenol; 4-Hydroxy-benzyl alcohol; 5-deoxyribose; 5-Methylthio-D-ribose; Hydroquinone; Biotin.

Boundary reactions, cytosol, both ways: 4,5-dihydroxy-2,3-pentanedione; Produced biomass; Peptidoglycan polymer (n-1 subunits).

Boundary reactions, extracellular space, both ways: 1,2-Diacyl-sn-glycerol (dioctadecanoyl, n-C18:0); meso-2,6-Diaminoheptanedioate; (3,4-dihydroxyphenyl)acetate; 3-Hydroxyphenylacetate; 4-Aminobutanoate; 5-Aminosalicylic Acid (Mesalamine); 7-Aminoclonazepam; L-cysteate(1-); Tyr-194 of apo-glycogenin protein (primer for glycogen synthesis); Acetate; N-Acetyl-5-Aminosalicylic Acid; N-acetyl-D-glucosamine; N-Acetylisoniazid; (R)-Acetoin; Adenosylcobalamin; 2-Oxoglutarate; D-alanine; L-alanyl-L-aspartate; L-alanyl-L-glutamine; L-alanyl-L-glutamate; L-alanylglycine; L-alanyl-L-histidine; L-alanyl-L-leucine; L-alanyl-L-threonine; Allantoin; 7-Amino Nitrozepam; L-arabinose; Arabinotriose; Arbutin; L-arginine; Arsenobetaine; L-asparagine; arsenite; arsenate; L-aspartate; Biotin; butanesulfonate; benzoate; Benzamide; calcium(2+); Cob(I)alamin; Cob(II)alamin; Cadmium; cellobiose; L-cysteinylglycine; Chloramphenicol; Choline; Choline sulfate; Citrate; Chloride; Carbon dioxide; Co2+; L-Carnitine; chromate; cytosine; crotonobetaine; Cu2+; Clonazepam; Dextrin; Gemcitabine; 2,2-Difluorodeoxyuridine; 2-deoxy-D-ribose; ethanesulfonate; Fe2+; Fe3+; Ferrichrome; Folate; Formate; D-Fructose; Fumarate; D-Galactose; D-Galactonate; galactitol; D-Glucosamine; gamma-butyrobetaine; D-glucose; L-glutamine; L-glutamate; Glycine; Glycyl-L-asparagine; Glycyl-L-aspartate; glycine betaine; Glycerol; Glycerol 3-phosphate; Gly-Cys; Glycyl-L-glutamine; Glycyl-L-glutamate; glycogen, structure 2 (glycogenin-1,6-{7[1,4-Glc], 4[1,4-Glc]}); glycogen, structure 4 (glycogenin-1,6-{2[1,4-Glc], [1,4-Glc]}); glycogen, structure 5 (glycogenin-2[1,4-Glc]); Glycylleucine; Glycyl-L-methionine; Glycylphenylalanine; Glycylproline; Glycyl-L-tyrosine; Guanine; proton; Water; hexanesulfonate; Hg2+; Hypoxanthine; L-isoleucine; myo-inositol; Isethionic acid; Isoniazid; potassium; L-lactate; Lactose; L-leucine; L-lysine; L-malate; Maltose; Maltohexaose; maltotriose; D-Mannose; mannotriose (beta-1,4); D-Methionine; L-methionine; L-methionyl-L-alanine; L-methionine-R-sulfoxide; L-Methionine Sulfoxide; magnesium; Mn2+; D-Mannitol; Molybdate; 3-(n-Morpholino)Propanesulfonic Acid; methanesulfonate; Sodium; Nitrosochloramphenicol; Ammonium; Nitrite; Nitrate; Nitrazepam, Benzalin, Neozepam; O2; Ornithine; oxalate(2-); Lead; Protoheme; hydrogenphosphate; Diphosphate; Phenylpropanoate; L-proline; R406; R788 (Fostamatinib); Raffinose; D-ribose; Riboflavin; Salicin; D-glucitol; D-serine.

Boundary reactions, extracellular space, both ways: L-serine; sulfate; starch, structure 1 (1,6-{7[1,4-Glc], 4[1,4-Glc]}); starch, structure 2 (1,6-{2[1,4-Glc], [1,4-Glc]}); Stachyose; Succinate; Sucrose; sulfoacetate; Taurine; Thiamin; Trehalose; L-tryptophan; D-Turanose; uracil; L-valine; Xanthine; aldehydo-D-xylose; Zinc.

Subsystem: Exchange/demand reaction